One subsystem of SRR9206127.asm1 (Gibbons-Lab/2021_microbiome_course_data), a genome-scale metabolic model of an organism or community that the file does not name: 5 reactions and 7 genes.
The model file names no subsystems; reactions are grouped by the subsystem or pathway that their identifiers have in BiGG, VMH, KEGG or MetaCyc, so a group may be only a fragment of its pathway.

reaction | equation | compartment | EC | gene rule | PMID
Hydroxyacylglutathione hydrolase | H2O + (R)-S-Lactoylglutathione -> Reduced glutathione + H+ + D-Lactate | cytosol | 3.1.2.6 | k141_12_26 | -
Methylglyoxal synthase | Dihydroxyacetone phosphate -> Methylglyoxal + Phosphate | cytosol | 4.2.3.3 | k141_38_214 (can also be spontaneous) | -
Aldose reductase (methylglyoxal) | H+ + Methylglyoxal + NADPH -> Acetol cytosol + NADP+ | cytosol | 1.1.1.- | k141_12_25 or k141_38_114 or k141_42_96 or k141_59_117 | -
D-Lactaldehyde:NAD+ 1-oxidoreductase | H+ + Methylglyoxal + NADH -> D-Lactaldehyde + NAD+ | cytosol | 1.1.1.78, 1.1.1.79 | k141_38_114 or k141_42_96 | -
Lacaldehyde reductase (R-propane-1,2-diol forming) | H+ + D-Lactaldehyde + NADH <-> (R)-Propane-1,2-diol + NAD+ | cytosol | 1.1.1.77 | k141_38_114 or k141_42_96 or k141_64_280 | -

Genes: k141_12_25, k141_38_114, k141_42_96, k141_59_117, k141_12_26, k141_64_280, k141_38_214

Subsystem: Methylglyoxal Metabolism